M14_S347.asm1 (Gibbons-Lab/2023_cdiff_venturelli): genome-scale metabolic model of an organism or community that the file does not name
File M14_S347.asm1.xml.gz in the GitHub repository Gibbons-Lab/2023_cdiff_venturelli.
Description: This model was built with CarveMe version 1.5.2

The model has 1332 reactions, 928 metabolites and 901 genes. Metabolites by compartment: cytosol 653, extracellular space 183, periplasm 92.
The model file names no subsystems; reactions are grouped by the subsystem or pathway that their identifiers have in BiGG, VMH, KEGG or MetaCyc, so a group may be only a fragment of its pathway.

Subsystems (reactions, genes):
- Exchange and demand reactions: 186, 0
- Transport: 122, 167
- Cofactor and Prosthetic Group Biosynthesis: 81, 74
- Nucleotide Salvage Pathway: 70, 57
- Alternate Carbon Metabolism: 69, 70
- Transport, Inner Membrane: 68, 32
- Glycerophospholipid metabolism: 32, 2
- Glycolysis / Gluconeogenesis: 30, 40
- Transport, Outer Membrane Porin: 28, 0
- Cell Envelope Biosynthesis: 28, 23
- Transport, extracellular: 28, 61
- Amino Acid Metabolism: 28, 4
- Arginine and proline metabolism: 23, 29
- Purine and Pyrimidine Biosynthesis: 23, 24
- Pyrimidine metabolism: 22, 11
- Butanoate metabolism: 17, 23
- Valine, leucine, and isoleucine metabolism: 16, 16
- Methionine Metabolism: 16, 16
- Pyruvate metabolism: 15, 31
- Pentose phosphate pathway: 14, 22
- Murein Recycling: 13, 7
- Secondary transporters: 13, 20
- ATP-driven transport: 13, 24
- Histidine metabolism: 13, 16
- Inorganic Ion Transport and Metabolism: 13, 6
- Purine metabolism: 12, 8
- Glycine and Serine Metabolism: 12, 14
- Tyrosine, Tryptophan, and Phenylalanine Metabolism: 12, 18
- Fructose and mannose metabolism: 10, 10
- Transport of unknown mechanism: 10, 1
- Threonine and Lysine Metabolism: 10, 18
- Folate Metabolism: 10, 9
- Starch and sucrose metabolism: 8, 16
- Oxidative Phosphorylation: 8, 10
- Cofactor and Prosthetic Group Metabolism: 8, 5
- Alanine, aspartate and glutamate metabolism: 7, 5
- Lysine biosynthesis: 7, 4
- Fatty Acid Degradation: 7, 5
- Citric Acid Cycle: 7, 9
- Cysteine Metabolism: 7, 13
- Reactions with no subsystem: 7, 1
- Glycine, serine and threonine metabolism: 6, 9
- Stickland Reaction: 6, 8
- Nitrogen metabolism: 6, 4
- Phenylalanine, tyrosine and tryptophan biosynthesis: 6, 7
- PEP-dependent transporter: 6, 32
- Galactose metabolism: 6, 8
- Metabolite Repair: 6, 1
- D-Arginine and D-ornithine metabolism: 5, 8
- Alanine and Aspartate Metabolism: 5, 15
- Oxidoreduction of electron transfer metabolites: 5, 15
- Terpenoid backbone biosynthesis: 5, 3
- Glutamate metabolism: 5, 13
- Glyoxylate and dicarboxylate metabolism: 5, 5
- Lipid Metabolism: 5, 2
- Leucine Fermentation: 5, 6
- Membrane Lipid Metabolism: 4, 8
- PHAs Metabolism: 4, 0
- Central Metabolism: 4, 2
- Alternate Carbon and Nitrogen source, Amines and Polyamines Metabolism: 4, 1
- Carbohydrates and related molecules: 4, 3
- Transport, Outer Membrane: 4, 0
- Iron uptake and metabolism: 4, 1
- Mannan Metabolism: 4, 1
- Pantothenate and CoA biosynthesis: 3, 3
- Lipids: 3, 1
- Glycerolipid metabolism: 3, 5
- Vitamin B12 and protoheme metabolism: 3, 3
- Pyrimidine catabolism: 3, 3
- Valine, leucine and isoleucine degradation: 3, 4
- One carbon pool by folate: 3, 3
- Murein Biosynthesis: 3, 6
- Phosphonate and phosphate metabolism: 3, 6
- Thiamine metabolism: 3, 2
- Fatty Acid Metabolism: 2, 1
- Ubiquinone and other terpenoid-quinone biosynthesis: 2, 0
- Carbohydrate Metabolism: 2, 2
- aminophosphonate metabolism: 2, 2
- Nicotinate and nicotinamide metabolism: 2, 1
- ROS Detoxification: 2, 2
- Amino acids and related molecules: 2, 2
- Fatty acid activation: 2, 1
- Putative Transporters: 2, 1
- Nitrite metabolism: 2, 2
- Anaplerotic Reactions: 2, 2
- Channel-type facilitator: 2, 9
- Biomass and maintenance functions: 2, 2
- Vitamin B6 metabolism: 2, 0
- TCA cycle: 2, 2
- Gluconeogenesis: 2, 0
- Complex Alcohol Metabolism: 1, 0
- Transport, ABC system: 1, 1
- Aromatic Acid Breakdown: 1, 1
- Energy Production and Conversion: 1, 1
- Riboflavin metabolism: 1, 1
- Nucleotides: 1, 1
- IMP Biosynthesis: 1, 1
- Lysine degradation: 1, 2
- Other Amino Acid Metabolism: 1, 1
- Other function: 1, 1
- Folate biosynthesis: 1, 2
- Energy Metabolism: 1, 1
- Methane metabolism: 1, 2
- Cholesterol metabolism: 1, 1
- Glyoxylate Metabolism: 1, 1
- Glutathione metabolism: 1, 1
- Hydrogen production: 1, 0
- Teichoic acid biosynthesis: 1, 0
- Sulfite metabolism: 1, 2
- Citrate cycle (TCA cycle): 1, 1
- Polyprenyl Metabolism: 1, 0
- Fatty acid elongation: 1, 1
- Photosynthesis: 1, 1
- Cysteine and methionine metabolism: 1, 3
- Methylglyoxal Metabolism: 1, 1
- NAD Metabolism: 1, 1
- Other: 1, 0
- Photorespiration/Glyoxylate Degredation: 1, 1
- CoA Biosynthesis: 1, 1
- Translation: 1, 0
- Aminosugar metabolism: 1, 1
- Amino sugar and nucleotide sugar metabolism: 1, 1
- Coenzymes and prosthetic groups: 1, 0

Biomass reaction Biomass reaction: 0.000223 10-Formyltetrahydrofolate + 0.513689 L-Alanine + 0.000223 S-Adenosyl-L-methionine + 0.295792 L-Arginine + 0.241055 L-Asparagine + 0.241055 L-Aspartate + 54.1248 ATP + 0.005205 Calcium + 0.005205 Chloride + 0.000576 Coenzyme A + 0.0001 Co2+ + 0.133508 CTP + 0.000709 Copper + 0.09158 L-Cysteine + 0.026166 DATP + 0.027017 DCTP + 0.027017 DGTP + 0.026166 DTTP + 0.000223 Flavin adenine dinucleotide oxidized + 0.006715 Fe2+ + 0.007808 Iron (Fe3+) + 0.26316 L-Glutamine + 0.26316 L-Glutamate + 0.612638 Glycine + 0.215096 GTP + 48.6015 H2O + 0.094738 L-Histidine + 0.290529 L-Isoleucine + 0.195193 Potassium + 0.450531 L-Leucine + 0.343161 L-Lysine + 0.153686 L-Methionine + 0.008675 Magnesium + 0.000223 5,10-Methylenetetrahydrofolate + 0.000691 Manganese + 0.0001 Menaquinol 8 + 0.001831 Nicotinamide adenine dinucleotide + 0.000447 Nicotinamide adenine dinucleotide phosphate + 0.185265 L-Phenylalanine + 0.221055 L-Proline + 0.000223 Pyridoxal 5'-phosphate + 0.000223 Riboflavin C17H20N4O6 + 0.215792 L-Serine + 0.004338 Sulfate + 0.000223 5,6,7,8-Tetrahydrofolate + 0.000223 Thiamine diphosphate + 0.253687 L-Threonine + 0.056843 L-Tryptophan + 0.137896 L-Tyrosine + 0.1 Undecaprenyl-diphospho-N-acetylmuramoyl-(N-acetylglucosamine)-L-ala-D-glu-meso-2,6-diaminopimeloyl-D-ala-D-ala + 0.144104 UTP + 0.423162 L-Valine + 0.000341 Zinc => 53.95 ADP + 53.95 H+ + 53.9457 Phosphate + 0.773903 Diphosphate